One subsystem of Path2Models BMID000000141684, a genome-scale metabolic model of Agrobacterium vitis (strain S4 / ATCC BAA-846): 29 reactions and 28 genes.
The model assigns no subsystems; reactions are grouped by the KEGG pathway of their KEGG reaction, so a group may be only a fragment of its pathway. Arrows are two-way because the pipeline did not curate directions.

- H(+) + NADH(2-) + folate <=> dihydrofolate(2-) + NAD(+) in the intracellular. dihydrofolate:NAD+ oxidoreductase (EC 1.5.1.3), encoded by Avi_2819.
- H(+) + NADH(2-) + dihydrofolate(2-) <=> (6S)-5,6,7,8-tetrahydrofolate + NAD(+) in the intracellular. 5,6,7,8-tetrahydrofolate:NAD+ oxidoreductase (EC 1.5.1.3), encoded by Avi_2819.
- 2 H(+) + 2 NADH(2-) + folate <=> (6S)-5,6,7,8-tetrahydrofolate + 2 NAD(+) in the intracellular. 5,6,7,8-tetrahydrofolate:NAD+ oxidoreductase (EC 1.5.1.3), encoded by Avi_2819.
- H(+) + dihydrofolate(2-) + NADPH <=> NADP(+) + (6S)-5,6,7,8-tetrahydrofolate in the intracellular. 5,6,7,8-tetrahydrofolate:NADP+ oxidoreductase (EC 1.5.1.3), encoded by Avi_2819 or MetaCyc_GH2Y_2120_MONOMER.
- H(+) + NADPH + folate <=> dihydrofolate(2-) + NADP(+) in the intracellular. dihydrofolate:NADP+ oxidoreductase (EC 1.5.1.3), encoded by Avi_2819.
- H(+) + dihydrofolate(2-) + ADP + phosphate <=> ATP + L-glutamate + 7,8-dihydropteroate in the intracellular. 7,8-dihydropteroate:L-glutamate ligase (ADP-forming) (EC 6.3.2.12, 6.3.2.17), encoded by Avi_0024.
- 2-Amino-4-hydroxy-6-hydroxymethyl-7,8-dihydropteridine diphosphate + 4-aminobenzoate <=> diphosphate(3-) + 7,8-dihydropteroate in the intracellular. 2-amino-4-hydroxy-6-hydroxymethyl-7,8-dihydropteridine-diphosphate:4-aminobenzoate 2-amino-4-hydroxydihydropteridine-6-methenyltransferase (EC 2.5.1.15), encoded by Avi_2246 or MetaCyc_GH2Y_1685_MONOMER.
- H2O + 7,8-dihydropteroate <=> 4-aminobenzoate + 2-amino-6-(hydroxymethyl)-7,8-dihydropteridin-4-ol in the intracellular. 2-amino-4-hydroxy-6-hydroxymethyl-7,8-dihydropteridine:4-aminobenzoate 2-amino-4-hydroxydihydropteridine-6-methenyltransferase (EC 2.5.1.15), encoded by Avi_2246.
- H(+) + 2-Amino-4-hydroxy-6-hydroxymethyl-7,8-dihydropteridine diphosphate + AMP <=> ATP + 2-amino-6-(hydroxymethyl)-7,8-dihydropteridin-4-ol in the intracellular. ATP:2-amino-4-hydroxy-6-hydroxymethyl-7,8-dihydropteridine 6'-pyrophosphotransferase (EC 2.7.6.3), encoded by Avi_2248 or MetaCyc_GH2Y_1687_MONOMER.
- 7,8-dihydroneopterin <=> glycolaldehyde + 2-amino-6-(hydroxymethyl)-7,8-dihydropteridin-4-ol in the intracellular. 2-amino-4-hydroxy-6-(D-erythro-1,2,3-trihydroxypropyl)-7,8-dihydropteridine glycolaldehyde-lyase (EC 4.1.2.25), encoded by Avi_2247 or MetaCyc_GH2Y_1686_MONOMER.
- H(+) + pyruvate + 4-aminobenzoate <=> 4-amino-4-deoxychorismate(1-) in the intracellular. 4-amino-4-deoxychorismate pyruvate-lyase (EC 4.1.3.38), encoded by Avi_3704 or MetaCyc_GH2Y_1056_MONOMER.
- chorismate(2-) + L-glutamine zwitterion <=> 4-amino-4-deoxychorismate(1-) + L-glutamate in the intracellular. chorismate:L-glutamine aminotransferase (EC 2.6.1.85), encoded by Avi_3703 or MetaCyc_GH2Y_301_MONOMER or MetaCyc_GH2Y_2769_MONOMER or MetaCyc_GH2Y_3122_MONOMER.
- Tetrahydrofolyl-[Glu](n) + ATP + L-glutamate <=> Tetrahydrofolyl-[Glu](n) + ADP + phosphate in the intracellular. Tetrahydrofolyl-[Glu](n):L-glutamate gamma-ligase (ADP-forming) (EC 6.3.2.17), encoded by Avi_0024.
- ATP + (6S)-5,6,7,8-tetrahydrofolate + L-glutamate <=> a tetrahydrofolate-glutamate + ADP + phosphate in the intracellular. Tetrahydrofolate:L-glutamate gamma-ligase (ADP-forming) (EC 6.3.2.17), encoded by Avi_0024.
- H2O + GTP <=> diphosphate(3-) + cyclic pyranopterin monophosphate hydrate in the intracellular. GTP 8,9-lyase (cyclic pyranopterin monophosphate-forming) (EC 4.1.99.18), encoded by Avi_2072 or Avi_2568.
- cyclic pyranopterin monophosphate hydrate + 2 a sulfur acceptor <=> Molybdopterin in the intracellular. R09395, encoded by Avi_1553 or Avi_1555.
- H2O + 7,8-dihydroneopterin 3'-triphosphate(4-) <=> H(+) + diphosphate(3-) + 7,8-dihydroneopterin 3'-phosphate(2-) in the intracellular. R04638 (EC 3.6.1.-, 3.6.1.n4), no gene assigned.
- phosphate + 7,8-dihydroneopterin <=> 7,8-dihydroneopterin 3'-phosphate(2-) + H2O in the intracellular. R04621 (EC 3.6.1.-), no gene assigned.
- 2 H(+) + 2 NADPH + folate <=> 2 NADP(+) + (6S)-5,6,7,8-tetrahydrofolate in the intracellular. 5,6,7,8-tetrahydrofolate:NADP+ oxidoreductase (EC 1.5.1.3), encoded by Avi_2819.
- 3 H(+) + 7-cyano-7-deazaguanine + 2 NADPH <=> 7-ammoniomethyl-7-deazaguanine + 2 NADP(+) in the intracellular. 7-aminomethyl-7-carbaguanine:NADP+ oxidoreductase (EC 1.7.1.13), encoded by Avi_3262 or MetaCyc_GH2Y_2437_MONOMER.
- H(+) + H2O + GTP <=> Formamidopyrimidine nucleoside triphosphate in the intracellular. GTP 8,9-hydrolase (EC 3.5.4.16), encoded by Avi_2207.
- H2O + Formamidopyrimidine nucleoside triphosphate <=> 2 H(+) + formate + triaminopyrimidine triphosphate in the intracellular. formamidopyrimidine nucleoside triphosphate amidohydrolase (EC 3.5.4.16), encoded by Avi_2207.
- H(+) + triaminopyrimidine triphosphate <=> 2,5-Diamino-6-(5'-triphosphoryl-3',4'-trihydroxy-2'-oxopentyl)- amino-4-oxopyrimidine in the intracellular. 2,5-Diaminopyrimidine nucleoside triphosphate mutase (EC 3.5.4.16), encoded by Avi_2207.
- H(+) + H2O + 7,8-dihydroneopterin 3'-triphosphate(4-) <=> 2,5-Diamino-6-(5'-triphosphoryl-3',4'-trihydroxy-2'-oxopentyl)- amino-4-oxopyrimidine in the intracellular. 2-Amino-4-hydroxy-6-(erythro-1,2,3-trihydroxypropyl) dihydropteridine triphosphate hydrolase (EC 3.5.4.16), encoded by Avi_2207.
- H(+) + H2O + 7-cyano-7-deazaguanine + ADP + phosphate <=> NH4(+) + ATP + 7-carboxy-7-deazaguanine in the intracellular. 7-carboxy-7-carbaguanine:ammonia ligase (ADP-forming) (EC 6.3.4.20), encoded by Avi_3719.
- H(+) + 6-carboxy-5,6,7,8-tetrahydropterin <=> NH4(+) + 7-carboxy-7-deazaguanine in the intracellular. 6-carboxy-5,6,7,8-tetrahydropterin ammonia-lyase (EC 4.3.99.3), encoded by Avi_3716.
- 3 H2O + 7,8-dihydroneopterin 3'-triphosphate(4-) <=> 2 H(+) + 3 phosphate + 7,8-dihydroneopterin in the intracellular. 2-Amino-4-hydroxy-6-(erythro-1,2,3-trihydroxypropyl) dihydropteridine triphosphate phosphohydrolase (alkaline optimum) (EC 3.1.3.1), encoded by Avi_0605 or Avi_4157.
- H(+) + triphosphate(4-) + 6-pyruvoyl-5,6,7,8-tetrahydropterin <=> H(+) + 7,8-dihydroneopterin 3'-triphosphate(4-) in the intracellular. 2-amino-4-hydroxy-6-(erythro-1,2,3-trihydroxypropyl) dihydropteridine triphosphate lyase (EC 4.2.3.12), encoded by Avi_3717 or MetaCyc_GH2Y_2780_MONOMER.
- H(+) + H2O + 7,8-dihydroneopterin 3'-triphosphate(4-) <=> 2 H(+) + 6-carboxy-5,6,7,8-tetrahydropterin + triphosphate(4-) + acetaldehyde in the intracellular. 7,8-dihydroneopterin 3'-triphosphate acetaldehyde-lyase (6-carboxy-5,6,7,8-tetrahydropterin and triphosphate-forming) (EC 4.1.2.50), encoded by Avi_3717.

Genes: Avi_2819, MetaCyc_GH2Y_2120_MONOMER, Avi_3703, MetaCyc_GH2Y_301_MONOMER, MetaCyc_GH2Y_2769_MONOMER, MetaCyc_GH2Y_3122_MONOMER, Avi_3704, MetaCyc_GH2Y_1056_MONOMER, Avi_0024, Avi_2246, MetaCyc_GH2Y_1685_MONOMER, Avi_2248, MetaCyc_GH2Y_1687_MONOMER, Avi_2247, MetaCyc_GH2Y_1686_MONOMER, Avi_2207, Avi_0605, Avi_4157, Avi_3717, MetaCyc_GH2Y_2780_MONOMER, Avi_2072, Avi_2568, Avi_1553, Avi_1555, Avi_3716, Avi_3719, Avi_3262, MetaCyc_GH2Y_2437_MONOMER

Subsystem: Folate biosynthesis